One subsystem of 726.440 (emmamglass/PATHGENN), a genome-scale metabolic model of Haemophilus haemolyticus: 20 reactions and 17 genes.
The model file names no subsystems; reactions are grouped by the subsystem or pathway that their identifiers have in BiGG, VMH, KEGG or MetaCyc, so a group may be only a fragment of its pathway.
Gene identifiers with a prefix, such as hay:C3V42_06680, appear to be sequence matches in KEGG and can belong to other species.

1. N-Acetylneuraminate pyruvate-lyase (N-acetyl-D-mannosamine-forming), EC 4.1.3.3
   5-acetamido-3,5-dideoxy-D-glycero-beta-D-galacto-non-2-ulopyranosonate ⇌ N-Acetyl-D-mannosamine + Pyruvate  (cytosol)
   Genes: hay:C3V42_06680

2. ATP:N-acyl-D-mannosamine 6-phosphotransferase, EC 2.7.1.60
   ATP + N-Acetyl-D-mannosamine ⇌ N-Acetylmannosamine 6-phosphate + ADP + H+  (cytosol)
   Genes: hhz:NCTC10839_01818

3. N-Acetyl-D-glucosamine 6-phosphate 2-epimerase, EC 5.1.3.9
   N-Acetyl-D-glucosamine 6-phosphate ⇌ N-Acetylmannosamine 6-phosphate  (cytosol)
   Genes: hay:C3V42_06665

4. CDP-4-dehydro-3,6-dideoxy-D-glucose:NAD+ 3-oxydoreductase, EC 1.17.1.1
   CDP-4-dehydro-3,6-dideoxy-D-glucose + H2O + NAD ⇌ CDP-4-dehydro-6-deoxy-D-glucose + NADH + H+  (cytosol)
   Genes: pfl:PFL_5093

5. CDP-4-dehydro-3,6-dideoxy-D-glucose:NADP+ 3-oxydoreductase, EC 1.17.1.1
   H2O + NADP + CDP-4-dehydro-3,6-dideoxy-D-glucose ⇌ NADPH + H+ + CDP-4-dehydro-6-deoxy-D-glucose  (cytosol)
   Genes: pfl:PFL_5093

6. chitobiose N-acetylglucosaminohydrolase, EC 3.2.1.52
   Chitobiose + H2O ⇌ 2 N-Acetyl-beta-D-glucosamine  (cytosol)
   Genes: hhz:NCTC10839_01867

7. Atp:N-Acetyl-D-Glucosamine 6-Phosphotransferase, EC 2.7.1.59
   ATP + N-Acetyl-beta-D-glucosamine ⇌ ADP + H+ + N-Acetyl-D-glucosamine 6-phosphate  (cytosol)
   Genes: hip:CGSHiEE_02450

8. N-Acetyl-D-glucosamine-6-phosphate amidohydrolase, EC 3.5.1.25
   N-Acetyl-D-glucosamine 6-phosphate + H2O ⇌ Acetate + D-Glucosamine phosphate  (cytosol)
   Genes: hay:C3V42_06690

9. D-Glucosamine-6-Phosphate Aminohydrolase (Ketol Isomerizing), EC 3.5.99.6
   H2O + D-Glucosamine phosphate ⇌ NH3 + 6-O-phosphonato-beta-D-fructofuranose  (cytosol)
   Genes: hhz:NCTC10839_01815

10. Phosphoglucosamine Mutase, EC 5.4.2.10
   D-Glucosamine phosphate ⇌ D-Glucosamine1-phosphate  (cytosol)
   Genes: hay:C3V42_00375

11. Glucosamine-1-Phosphate N-Acetyltransferase, EC 2.3.1.157
   D-Glucosamine1-phosphate + Acetyl-CoA → CoA + H+ + N-Acetyl-D-glucosamine1-phosphate  (cytosol)
   Genes: hhz:NCTC10839_00568

12. Udp-N-Acetylglucosamine Diphosphorylase, EC 2.7.7.23
   N-Acetyl-D-glucosamine1-phosphate + UTP ⇌ PPi + UDP-N-acetylglucosamine  (cytosol)
   Genes: hhz:NCTC10839_00568

13. Phosphoenolpyruvate:Udp-N-Acetyl-D-Glucosamine 1-Carboxyvinyl-Transferase, EC 2.5.1.7
   UDP-N-acetylglucosamine + Phosphoenolpyruvate → UDP-N-acetylglucosamine enolpyruvate + Phosphate  (cytosol)
   Genes: hhz:NCTC10839_00032 or mpli:E1742_16830

14. UDP-N-acetylmuramate:NADP+ oxidoreductase, EC 1.1.1.158, 1.3.1.98
   NADP + UDP-MurNAc ⇌ NADPH + H+ + UDP-N-acetylglucosamine enolpyruvate  (cytosol)
   Genes: hhz:NCTC10839_00243

15. UDP-N-acetylmuramate:NADP+ oxidoreductase, EC 1.1.1.158, 1.3.1.98
   UDP-MurNAc + NAD ⇌ NADH + H+ + UDP-N-acetylglucosamine enolpyruvate  (cytosol)
   Genes: hhz:NCTC10839_00243

16. N-Acetylmuramate 6-Phosphate Hydro-Lyase (N-Acetyl-D-Glucosamine 6-Phosphate Forming), EC 4.2.1.126
   2-acetamido-3-O-[(1R)-1-carboxylatoethyl]-2-deoxy-6-O-phosphonato-beta-D-glucopyranose + H2O ⇌ D-Lactate + N-Acetyl-D-glucosamine 6-phosphate  (cytosol)
   Genes: hay:C3V42_04400

17. Protein-N(pai)-phosphohistidine:sugar N(pai)-phosphotransferase, EC 2.7.1.69
   N-Acetyl-beta-D-glucosamine + Protein N-pros-phosphohistidine ⇌ N-Acetyl-D-glucosamine 6-phosphate + Protein histidine  (cytosol)
   Genes: hhz:NCTC10839_01823

18. Protein-N(pai)-phosphohistidine:sugar N(pai)-phosphotransferase, EC 2.7.1.69
   N-Acetylmuramate + Protein N-pros-phosphohistidine ⇌ Protein histidine + 2-acetamido-3-O-[(1R)-1-carboxylatoethyl]-2-deoxy-6-O-phosphonato-beta-D-glucopyranose  (cytosol)
   Genes: hhz:NCTC10839_01188

19. CTP:N-acetylneuraminate cytidylyltransferase, EC 2.7.7.43
   5-acetamido-3,5-dideoxy-D-glycero-beta-D-galacto-non-2-ulopyranosonate + CTP → CMP-N-acetylneuraminate + PPi + H+  (cytosol)
   Genes: hit:NTHI1891

20. Ctp:N-Glycoloylneuraminate Cytidylyltransferase, EC 2.7.7.43
   NeuNGc + CTP → CMP-NeuNGc + PPi + H+  (cytosol)
   Genes: hit:NTHI1891

Subsystem: Amino sugar and nucleotide sugar metabolism